# Cardiolipin Biosynthesis CL(11:0/i-13:0/a-15:0/19:0) (SMP0614122)

Organism: Rattus norvegicus
Category: Metabolite Pathway / Metabolic
Propagated by homology from SMP0187319

## Description
Cardiolipin (CL) is an important component of the inner mitochondrial membrane where it constitutes about 20% of the total lipid composition. It is essential for the optimal function of numerous enzymes that are involved in mitochondrial energy metabolism (Wikipedia). Cardiolipin biosynthesis occurs mainly in the mitochondria, but there also exists an alternative synthesis route for CDP-diacylglycerol that takes place in the endoplasmic reticulum. This second route may supplement this pathway. All membrane-localized enzymes are coloured dark green in the image. First, dihydroxyacetone phosphate (or glycerone phosphate) from glycolysis is used by the cytosolic enzyme glycerol-3-phosphate dehydrogenase [NAD(+)] to synthesize sn-glycerol 3-phosphate. Second, the mitochondrial outer membrane enzyme glycerol-3-phosphate acyltransferase esterifies an acyl-group to the sn-1 position of sn-glycerol 3-phosphate to form 1-acyl-sn-glycerol 3-phosphate (lysophosphatidic acid or LPA). Third, the enzyme 1-acyl-sn-glycerol-3-phosphate acyltransferase converts LPA into phosphatidic acid (PA or 1,2-diacyl-sn-glycerol 3-phosphate) by esterifying an acyl-group to the sn-2 position of the glycerol backbone. PA is then transferred to the inner mitochondrial membrane to continue cardiolipin synthesis. Fourth, magnesium-dependent phosphatidate cytidylyltransferase catalyzes the conversion of PA into CDP-diacylglycerol. Fifth, CDP-diacylglycerol--glycerol-3-phosphate 3-phosphatidyltransferase synthesizes phosphatidylglycerophosphate (PGP). Sixth, phosphatidylglycerophosphatase and protein-tyrosine phosphatase dephosphorylates PGP to form phosphatidylglycerol (PG). Last, cardiolipin synthase catalyzes the synthesis of cardiolipin by transferring a phosphatidyl group from a second CDP-diacylglycerol to PG. It requires a divalent metal cation cofactor.

## References
PMID 15057822, PMID 22673903, PMID 15489334, PMID 15632090